Lactobacillus paracasei subsp. paracasei Lpp227 (Tjmoutinho/Lactobacillus): Reactions with no subsystem (part 2 of 2)
Organism: Lacticaseibacillus paracasei subsp. paracasei Lpp227
296 reactions and 212 genes.

150. rxn03467, EC 3.2.1.18
   H2O + GT1b ⇌ Neu5Ac + GD1b  (cytosol)
   Genes: 1256214_._3_._peg_._252 or 1256214_._3_._peg_._253

151. rxn06760, EC 3.2.1.18
   Neu5Ac + GM1 ⇌ H2O + GD1a  (cytosol)
   Genes: 1256214_._3_._peg_._252 or 1256214_._3_._peg_._253

152. rxn03185, EC 2.4.99.8
   CMP-N-acetylneuraminate + GD1a ⇌ CMP + H+ + GT1b  (cytosol)
   Genes: 1256214_._3_._peg_._187

153. rxn06759, EC 2.4.99.8
   CMP-N-acetylneuraminate + GM1 ⇌ CMP + H+ + GD1b  (cytosol)
   Genes: 1256214_._3_._peg_._187

154. ATP:nucleoside-phosphate phosphotransferase, EC 2.7.4.4
   ATP + Nucleoside phosphate ⇌ ADP + NDP  (cytosol)
   Genes: 1256214_._3_._peg_._1922

155. myristoyl-lipoteichoic acid synthesis (n=24), unlinked, D-alanine substituted
   24 ATP + 24 D-Alanine + Myristoyllipoteichoic acid (n=24), linked, unsubstituted → 24 PPi + 24 AMP + 50 H+ + Myristoyllipoteichoic acid (n=24), linked, D-alanine substituted  (cytosol)
   Genes: 1256214_._3_._peg_._1809

156. diacylglycerol kinase (n-C14:1), EC 2.7.1.107
   ATP + 1,2-Diacyl-sn-glycerol ditetradec-7-enoyl ⇌ ADP + 1,2-ditetradec-7-enoyl-sn-glycerol 3-phosphate  (cytosol)
   Genes: 1256214_._3_._peg_._1464

157. CDP-diacylglycerol synthetase (n-C14:1), EC 2.7.7.41
   CTP + 1,2-ditetradec-7-enoyl-sn-glycerol 3-phosphate ⇌ PPi + H+ + CDP-1,2-ditetradec-7-enoylglycerol  (cytosol)
   Genes: 1256214_._3_._peg_._269

158. O3-acetyl-L-serine:thiosulfate 2-amino-2-carboxyethyltransferase (reducing, L-cysteine-forming), EC 2.5.1.47, 2.5.1.49
   H2S2O3 + O-Acetyl-L-serine + trdrd → Acetate + H+ + Sulfite + L-Cysteine + trdox  (cytosol)
   Genes: 1256214_._3_._peg_._179

159. citrate oxaloacetate-lyase (forming acetate from the pro-S carboxymethyl group of citrate), EC 4.1.3.6
   Citrate ⇌ Acetate + Oxaloacetate  (cytosol)
   Genes: 1256214_._3_._peg_._2843 or 1256214_._3_._peg_._1689

160. rxn02687, EC 1.1.1.379, 1.2.1.-
   NAD + (R)-Mandelate ⇌ NADH + H+ + Benzoylformate  (cytosol)
   Genes: 1256214_._3_._peg_._2891

161. 4-methyl-pentanoyl-ACP:malonyl-[acyl-carrier-protein] C-acyltransferase (decarboxylating), EC 2.3.1.0
   Malonyl-acyl-carrierprotein- + 4-methyl-pentanoyl-ACP → CO2 + ACP + 6-methyl-3-oxo-heptanoyl-ACP  (cytosol)
   Genes: 1256214_._3_._peg_._1829 and 1256214_._3_._peg_._2353

162. ATP:sedoheptulose 1-phosphotransferase, EC 2.7.1.3
   ATP + Volemulose ⇌ ADP + Sedoheptulose 1-phosphate  (cytosol)
   Genes: 1256214_._3_._peg_._2756

163. reduced-riboflavin:NAD+ oxidoreductase, EC 1.5.1.30, 1.5.1.41
   NADH + 2 H+ + Riboflavin ⇌ NAD + Reduced riboflavin  (cytosol)
   Genes: 1256214_._3_._peg_._1772 or 1256214_._3_._peg_._1773

164. 2-Acetolactate carboxy-lyase, EC 4.1.1.5
   H+ + ALCTT → CO2 + ACTN  (cytosol)
   Genes: 1256214_._3_._peg_._1378

165. NAD kinase (dTTP), EC 2.7.1.23
   NAD + TTP ⇌ NADP + H+ + dTDP  (cytosol)
   Genes: 1256214_._3_._peg_._2190

166. methionyl aminopeptidase
   H2O + gly-pro-L → Glycine + L-Proline  (cytosol)
   Genes: 1256214_._3_._peg_._2143 or (1256214_._3_._peg_._1613 or 1256214_._3_._peg_._1788)

167. FACOAL150(anteiso), EC 6.2.1.3
   ATP + CoA + fa4 → PPi + AMP + fa4coa  (cytosol)
   Genes: 1256214_._3_._peg_._2455

168. lactate oxidation, EC 1.1.2.3
   L-Lactate + Ubiquinone-8 → Pyruvate + Ubiquinol-8  (cytosol)
   Genes: 1256214_._3_._peg_._2598 or 1256214_._3_._peg_._2736 or 1256214_._3_._peg_._458 or 1256214_._3_._peg_._872

169. 2-Acetolactate pyruvate-lyase (carboxylating), EC 2.2.1.6
   TPP + ALCTT ⇌ Pyruvate + 2-Hydroxyethyl-ThPP  (cytosol)
   Genes: 1256214_._3_._peg_._1379

170. 6-methyl-heptanoyl-ACP:malonyl-[acyl-carrier-protein] C-acyltransferase (decarboxylating), EC 2.3.1.0
   Malonyl-acyl-carrierprotein- + 6-methyl-heptanoyl-ACP → CO2 + ACP + 8-methyl-3-oxo-nonanoyl-ACP  (cytosol)
   Genes: 1256214_._3_._peg_._1829 and 1256214_._3_._peg_._2353

171. isopentadecanoyl-Diacylglycerol kinase, EC 2.7.1.107
   ATP + 1,2-Diisopentadecanoyl-sn-glycerol ⇌ ADP + 1,2-diisopentadecanoyl-sn-glycerol 3-phosphate  (cytosol)
   Genes: 1256214_._3_._peg_._1464

172. isopentadecanoyl-phosphatidate cytidylyltransferase, EC 2.7.7.41
   CTP + 1,2-diisopentadecanoyl-sn-glycerol 3-phosphate ⇌ PPi + H+ + CDP-1,2-diisopentadecanoylglycerol  (cytosol)
   Genes: 1256214_._3_._peg_._269

173. D-ribose aldose-ketose-isomerase, EC 5.3.1.20
   D-Ribose ⇌ D-Ribulose  (cytosol)
   Genes: 1256214_._3_._peg_._2913

174. diacylglycerol kinase (n-C18:1), EC 2.7.1.107
   ATP + 1,2-Diacyl-sn-glycerol dioctadec-11-enoyl ⇌ ADP + 1,2-dioctadec-11-enoyl-sn-glycerol 3-phosphate  (cytosol)
   Genes: 1256214_._3_._peg_._1464

175. CDP-diacylglycerol synthetase (n-C18:1), EC 2.7.7.41
   CTP + 1,2-dioctadec-11-enoyl-sn-glycerol 3-phosphate ⇌ PPi + H+ + CDP-1,2-dioctadec-11-enoylglycerol  (cytosol)
   Genes: 1256214_._3_._peg_._269

176. diacylglycerol kinase (n-C16:0), EC 2.7.1.107
   ATP + 1,2-Diacyl-sn-glycerol dihexadecanoyl ⇌ ADP + 1,2-dihexadecanoyl-sn-glycerol 3-phosphate  (cytosol)
   Genes: 1256214_._3_._peg_._1464

177. CDP-diacylglycerol synthetase (n-C16:0), EC 2.7.7.41
   CTP + 1,2-dihexadecanoyl-sn-glycerol 3-phosphate ⇌ PPi + H+ + CDP-1,2-dihexadecanoylglycerol  (cytosol)
   Genes: 1256214_._3_._peg_._269

178. isopentadecanoyl-lipoteichoic acid synthesis (n=24), unlinked, D-alanine substituted
   24 ATP + 24 D-Alanine + Isopentadecanoyllipoteichoic acid (n=24), linked, unsubstituted → 24 PPi + 24 AMP + 48 H+ + Isopentadecanoyllipoteichoic acid (n=24), linked, D-alanine substituted  (cytosol)
   Genes: 1256214_._3_._peg_._1809

179. Undecaprenyl-diphospho-N-acetylmuramoyl-(N-acetylglucosamine)-, EC 6.3.1.2
   ATP + NH3 + Undecaprenyl-diphospho-N-acetylmuramoyl-(N-acetylglucosamine)-L-alanyl-D-glutamyl-L-lysyl-D-alanyl-D-alanine → ADP + Phosphate + H+ + Undecaprenyl-diphospho-N-acetylmuramoyl-(N-acetylglucosamine)-L-alanyl-D-glutaminyl-L-lysyl-D-alanyl-D-alanine  (cytosol)
   Genes: 1256214_._3_._peg_._1622

180. guanylate kinase (GMP:dATP)
   H+ + dATP + GMP ⇌ GDP + dADP  (cytosol)
   Genes: 1256214_._3_._peg_._1922

181. rxn03282, EC 1.1.1.1
   NAD + 5beta-Cholestane-3alpha,7alpha,26-triol ⇌ NADH + H+ + 3alpha,7alpha-Dihydroxy-5beta-cholestan-26-al  (cytosol)
   Genes: 1256214_._3_._peg_._1064 or 1256214_._3_._peg_._2016

182. Isomaltose 6-alpha-D-glucanohydrolase, EC 3.2.1.10
   H2O + Brachiose → 2 D-Glucose  (cytosol)
   Genes: 1256214_._3_._peg_._1840 or 1256214_._3_._peg_._1841

183. RNA transcription
   → RNA transcription  (cytosol)
   Genes: 1256214_._3_._peg_._1985 and 1256214_._3_._peg_._2381 and 1256214_._3_._peg_._2382 and 1256214_._3_._peg_._2453 and 1256214_._3_._peg_._664 and 1256214_._3_._peg_._734 and 1256214_._3_._peg_._927 and 1256214_._3_._peg_._928

184. N-Methylhexanamide amidohydrolase, EC 3.5.1.39
   H2O + N-Methylhexanamide ⇌ Methanamine + Hexanoate  (cytosol)
   Genes: 1256214_._3_._peg_._1265

185. ATP:[protein]-L-tyrosine O-phosphotransferase (receptor-type), EC 2.7.10.1, 2.7.10.2, 2.7.12.1
   ATP + Protein tyrosine ⇌ ADP + Protein tyrosine phosphate  (cytosol)
   Genes: 1256214_._3_._peg_._2342

186. alpha-D-Hexose 1-phosphate 1,6-phosphomutase, EC 5.4.2.2
   alpha-D-Hexose 1-phosphate ⇌ alpha-D-Hexose 6-phosphate  (cytosol)
   Genes: 1256214_._3_._peg_._588

187. isotetradecanoyl-lipoteichoic acid synthesis (n=24), unlinked, D-alanine substituted
   24 ATP + 24 D-Alanine + Isotetradecanoyllipoteichoic acid (n=24), linked, unsubstituted → 24 PPi + 24 AMP + 48 H+ + Isotetradecanoyllipoteichoic acid (n=24), linked, D-alanine substituted  (cytosol)
   Genes: 1256214_._3_._peg_._1809

188. aminopeptidase, EC 3.4.13.18
   H2O + Ala-Leu → L-Alanine + L-Leucine  (cytosol)
   Genes: 1256214_._3_._peg_._2143 or (1256214_._3_._peg_._1613 or 1256214_._3_._peg_._1788)

189. Secondary_alcohol:NAD+ oxidoreductase, EC 1.1.1.1
   NAD + Secondary alcohol ⇌ NADH + H+ + Ketone  (cytosol)
   Genes: 1256214_._3_._peg_._1064 or 1256214_._3_._peg_._2016

190. myristoyl-lipoteichoic acid synthesis (n=24), linked, glucose substituted, EC 2.4.1.52
   24 UDP-glucose + Myristoyllipoteichoic acid (n=24), linked, unsubstituted ⇌ 24 UDP + Myristoyllipoteichoic acid (n=24), linked, glucose substituted  (cytosol)
   Genes: 1256214_._3_._peg_._1207 or 1256214_._3_._peg_._2023 or 1256214_._3_._peg_._2285 or 1256214_._3_._peg_._2286

191. FACOAL170(anteiso), EC 6.2.1.3
   ATP + CoA + fa12 → PPi + AMP + fa12coa  (cytosol)
   Genes: 1256214_._3_._peg_._2455

192. Protein biosynthesis
   → Protein biosynthesis  (cytosol)
   Genes: (1256214_._3_._peg_._1070 or 1256214_._3_._peg_._1496) and (1256214_._3_._peg_._1099 or 1256214_._3_._peg_._1100) and (1256214_._3_._peg_._1749 or 1256214_._3_._peg_._2200) and (1256214_._3_._peg_._2450 or 1256214_._3_._peg_._2451) and 1256214_._3_._peg_._100 and 1256214_._3_._peg_._1014 and 1256214_._3_._peg_._1046 and 1256214_._3_._peg_._1052 and 1256214_._3_._peg_._1069 and 1256214_._3_._peg_._1180 and 1256214_._3_._peg_._1214 and 1256214_._3_._peg_._122 and 1256214_._3_._peg_._1230 and 1256214_._3_._peg_._145 and 1256214_._3_._peg_._1478 and 1256214_._3_._peg_._1553 and 1256214_._3_._peg_._1614 and 1256214_._3_._peg_._1616 and 1256214_._3_._peg_._1823 and 1256214_._3_._peg_._1938 and 1256214_._3_._peg_._1939 and 1256214_._3_._peg_._1952 and 1256214_._3_._peg_._1971 and 1256214_._3_._peg_._1973 and 1256214_._3_._peg_._1984 and 1256214_._3_._peg_._2066 and 1256214_._3_._peg_._216 and 1256214_._3_._peg_._217 and 1256214_._3_._peg_._223 and 1256214_._3_._peg_._227 and 1256214_._3_._peg_._2293 and 1256214_._3_._peg_._2298 and 1256214_._3_._peg_._2332 and 1256214_._3_._peg_._2452 and 1256214_._3_._peg_._2713 and 1256214_._3_._peg_._2880 and 1256214_._3_._peg_._370 and 1256214_._3_._peg_._527 and 1256214_._3_._peg_._733 and 1256214_._3_._peg_._735 and 1256214_._3_._peg_._736 and 1256214_._3_._peg_._740 and 1256214_._3_._peg_._741 and 1256214_._3_._peg_._742 and 1256214_._3_._peg_._743 and 1256214_._3_._peg_._744 and 1256214_._3_._peg_._745 and 1256214_._3_._peg_._746 and 1256214_._3_._peg_._747 and 1256214_._3_._peg_._748 and 1256214_._3_._peg_._749 and 1256214_._3_._peg_._750 and 1256214_._3_._peg_._751 and 1256214_._3_._peg_._752 and 1256214_._3_._peg_._753 and 1256214_._3_._peg_._754 and 1256214_._3_._peg_._755 and 1256214_._3_._peg_._756 and 1256214_._3_._peg_._757 and 1256214_._3_._peg_._758 and 1256214_._3_._peg_._759 and 1256214_._3_._peg_._868 and 1256214_._3_._peg_._937 and 1256214_._3_._peg_._99

193. D-Mannitol-1-phosphate:NAD+ 5-oxidoreductase, EC 1.1.1.17
   NAD + D-mannitol-1-phosphate ⇌ NADH + H+ + D-fructose-6-phosphate  (cytosol)
   Genes: (1256214_._3_._peg_._165 or 1256214_._3_._peg_._2636) or (1256214_._3_._peg_._165 or 1256214_._3_._peg_._2636)

194. ITP:D-fructose-6-phosphate 1-phosphotransferase, EC 2.7.1.11
   ITP + D-fructose-6-phosphate ⇌ H+ + IDP + D-fructose-1,6-bisphosphate  (cytosol)
   Genes: 1256214_._3_._peg_._1845

195. UTP:D-fructose-6-phosphate 1-phosphotransferase, EC 2.7.1.11
   UTP + D-fructose-6-phosphate ⇌ UDP + H+ + D-fructose-1,6-bisphosphate  (cytosol)
   Genes: 1256214_._3_._peg_._1845

196. ADP:D-fructose-6-phosphate 1-phosphotransferase, EC 2.7.1.146
   ADP + D-fructose-6-phosphate ⇌ AMP + 2 H+ + D-fructose-1,6-bisphosphate  (cytosol)
   Genes: 1256214_._3_._peg_._2408

197. CTP:D-fructose-6-phosphate 1-phosphotransferase, EC 2.7.1.11
   CTP + D-fructose-6-phosphate ⇌ H+ + CDP + D-fructose-1,6-bisphosphate  (cytosol)
   Genes: 1256214_._3_._peg_._1845

198. D-mannose-6-phosphate aldose-ketose-isomerase, EC 5.3.1.8
   D-mannose-6-phosphate ⇌ D-fructose-6-phosphate  (cytosol)
   Genes: 1256214_._3_._peg_._1777

199. D-glucose-6-phosphate aldose-ketose-isomerase, EC 5.3.1.9
   D-glucose-6-phosphate ⇌ D-fructose-6-phosphate  (cytosol)
   Genes: 1256214_._3_._peg_._1558

200. 12-methyl-tridecanoyl-ACP:malonyl-[acyl-carrier-protein] C-acyltransferase (decarboxylating), EC 2.3.1.0
   Malonyl-acyl-carrierprotein- + 12-methyl-tridecanoyl-ACP → CO2 + ACP + 14-methyl-3-oxo-pentadecanoyl-ACP  (cytosol)
   Genes: 1256214_._3_._peg_._1829 and 1256214_._3_._peg_._2353

201. isohexadecanoyl-Diacylglycerol kinase, EC 2.7.1.107
   ATP + 1,2-Diisohexadecanoyl-sn-glycerol ⇌ ADP + 1,2-diisohexadecanoyl-sn-glycerol 3-phosphate  (cytosol)
   Genes: 1256214_._3_._peg_._1464

202. isohexadecanoyl-phosphatidate cytidylyltransferase, EC 2.7.7.41
   CTP + 1,2-diisohexadecanoyl-sn-glycerol 3-phosphate ⇌ PPi + H+ + CDP-1,2-diisohexadecanoylglycerol  (cytosol)
   Genes: 1256214_._3_._peg_._269

203. palmitoyl-lipoteichoic acid synthesis (n=24), unlinked, D-alanine substituted
   24 ATP + 24 D-Alanine + Palmitoyllipoteichoic acid (n=24), linked, unsubstituted → 24 PPi + 24 AMP + 48 H+ + Palmitoyllipoteichoic acid (n=24), linked, D-alanine substituted  (cytosol)
   Genes: 1256214_._3_._peg_._1809

204. isohexadecanoyl-lipoteichoic acid synthesis (n=24), unlinked, D-alanine substituted
   24 ATP + 24 D-Alanine + Isohexadecanoyllipoteichoic acid (n=24), linked, unsubstituted → 24 PPi + 24 AMP + 48 H+ + Isohexadecanoyllipoteichoic acid (n=24), linked, D-alanine substituted  (cytosol)
   Genes: 1256214_._3_._peg_._1809

205. fatty-acid--CoA ligase (hexadecenoate), peroxisomal
   ATP + CoA + hexadecenoate → PPi + AMP + Hexadecenoyl-CoA  (cytosol)
   Genes: 1256214_._3_._peg_._2455

206. Maltodextrin glucosidase (dextrin)
   5 H2O + Dextrin → 6 D-Glucose  (cytosol)
   Genes: 1256214_._3_._peg_._1840 or 1256214_._3_._peg_._1841

207. anteisopentadecanoyl-lipoteichoic acid synthesis (n=24), linked, glucose substituted, EC 2.4.1.52
   24 UDP-glucose + Anteisopentadecanoyllipoteichoic acid (n=24), linked, unsubstituted ⇌ 24 UDP + Anteisopentadecanoyllipoteichoic acid (n=24), linked, glucose substituted  (cytosol)
   Genes: 1256214_._3_._peg_._1207 or 1256214_._3_._peg_._2023 or 1256214_._3_._peg_._2285 or 1256214_._3_._peg_._2286

208. UDPglucosamine 4-epimerase, EC 5.1.3.16
   UDP-glucosamine ⇌ UDP-galactosamine  (cytosol)
   Genes: 1256214_._3_._peg_._1440 or 1256214_._3_._peg_._429

209. Arbutin 6-phosphate glucohydrolase, EC 3.2.1.86
   H2O + Arbutin-6P ⇌ D-glucose-6-phosphate + Quinol  (cytosol)
   Genes: 1256214_._3_._peg_._2814 or 1256214_._3_._peg_._612 or 1256214_._3_._peg_._703

210. 6-phospho-beta-glucosidase
   H2O + Salicin-6P → D-glucose-6-phosphate + Saligenin  (cytosol)
   Genes: 1256214_._3_._peg_._2814 or 1256214_._3_._peg_._612 or 1256214_._3_._peg_._703

211. ATP:erythritol 4-phosphotransferase, EC 2.7.1.27
   ATP + Phycite ⇌ ADP + D-Erythritol 4-phosphate  (cytosol)
   Genes: 1256214_._3_._peg_._190 or 1256214_._3_._peg_._981

212. 3-Oxooctodecanoyl-ACP:malonyl-[acyl-carrier-protein] C-acyltransferase (decarboxylating), EC 2.3.1.0
   hexadecanoyl-acp + Malonyl-acyl-carrierprotein- → CO2 + ACP + 3-Oxooctodecanoyl-ACP  (cytosol)
   Genes: 1256214_._3_._peg_._1829 and 1256214_._3_._peg_._2353

213. rxn04132
   H2O + 5-Hydroxyisourate → CO2 + H+ + (R)-Allantoin  (cytosol)

214. L-Lactate dehydrogenase (menaquinone), EC 1.1.2.3
   L-Lactate + Menaquinone 8 → Pyruvate + Menaquinol 8  (cytosol)
   Genes: 1256214_._3_._peg_._2598 or 1256214_._3_._peg_._2736 or 1256214_._3_._peg_._458 or 1256214_._3_._peg_._872

215. ATP:viomycin O-phosphotransferase, EC 2.7.1.103
   ATP + Viomycin ⇌ ADP + H+ + O-Phosphoviomycin  (cytosol)
   Genes: 1256214_._3_._peg_._1464

216. anteisopentadecanoyl-Diacylglycerol kinase, EC 2.7.1.107
   ATP + 1,2-Dianteisopentadecanoyl-sn-glycerol ⇌ ADP + 1,2-dianteisopentadecanoyl-sn-glycerol 3-phosphate  (cytosol)
   Genes: 1256214_._3_._peg_._1464

217. anteisopentadecanoyl-phosphatidate cytidylyltransferase, EC 2.7.7.41
   CTP + 1,2-dianteisopentadecanoyl-sn-glycerol 3-phosphate ⇌ PPi + H+ + CDP-1,2-dianteisopentadecanoylglycerol  (cytosol)
   Genes: 1256214_._3_._peg_._269

218. anteisopentadecanoyl-lipoteichoic acid synthesis (n=24), unlinked, D-alanine substituted
   24 ATP + 24 D-Alanine + Anteisopentadecanoyllipoteichoic acid (n=24), linked, unsubstituted → 24 PPi + 24 AMP + 47 H+ + Anteisopentadecanoyllipoteichoic acid (n=24), linked, D-alanine substituted  (cytosol)
   Genes: 1256214_._3_._peg_._1809

219. Se-Adenosylselenohomocysteine hydrolase, EC 3.3.1.1
   H2O + Se-Adenosylselenohomocysteine ⇌ Adenosine + Selenohomocysteine  (cytosol)
   Genes: 1256214_._3_._peg_._1202 or 1256214_._3_._peg_._1203

220. ATP:protein-L-histidine N(pi)-phosphotransferase, EC 2.7.13.1
   ATP + Protein histidine ⇌ ADP + H+ + Protein N-pros-phosphohistidine  (cytosol)
   Genes: 1256214_._3_._peg_._25 or 1256214_._3_._peg_._59

221. FACOAL140(ISO), EC 6.2.1.3
   ATP + CoA + fa1 → PPi + AMP + fa1coa  (cytosol)
   Genes: 1256214_._3_._peg_._2455

222. isotetradecanoyl-lipoteichoic acid synthesis (n=24), linked, glucose substituted, EC 2.4.1.52
   24 UDP-glucose + Isotetradecanoyllipoteichoic acid (n=24), linked, unsubstituted ⇌ 24 UDP + Isotetradecanoyllipoteichoic acid (n=24), linked, glucose substituted  (cytosol)
   Genes: 1256214_._3_._peg_._1207 or 1256214_._3_._peg_._2023 or 1256214_._3_._peg_._2285 or 1256214_._3_._peg_._2286

223. rxn06750, EC 2.4.99.8
   CMP-N-acetylneuraminate + GM2 ⇌ CMP + H+ + GD2  (cytosol)
   Genes: 1256214_._3_._peg_._187

224. PPTT, EC 2.5.1.-, 2.5.1.33
   Isopentenyldiphosphate + pendp → PPi + H+ + all-trans-Hexaprenyl diphosphate  (cytosol)
   Genes: (1256214_._3_._peg_._1394 or 1256214_._3_._peg_._60 or 1256214_._3_._peg_._61) or 1256214_._3_._peg_._1393

225. trans-hexaprenyltranstransferase, EC 2.5.1.-, 2.5.1.30
   Isopentenyldiphosphate + all-trans-Hexaprenyl diphosphate → PPi + H+ + all-trans-Heptaprenyl diphosphate  (cytosol)
   Genes: (1256214_._3_._peg_._1394 or 1256214_._3_._peg_._60 or 1256214_._3_._peg_._61) and 1256214_._3_._peg_._1393

226. rxn12008, EC 2.5.1.-
   Isopentenyldiphosphate + all-trans-Heptaprenyl diphosphate → PPi + H+ + Farnesylfarnesylgeraniol  (cytosol)

227. [Protein]-L-serine epimerase, EC 5.1.1.16
   Protein serine ⇌ [Protein]-D-serine  (cytosol)
   Genes: 1256214_._3_._peg_._1806

228. FACOAL170(ISO), EC 6.2.1.3
   ATP + CoA + fa11 → PPi + AMP + fa11coa  (cytosol)
   Genes: 1256214_._3_._peg_._2455

229. CMP-N-acetylneuraminate:alpha-N-acetylneuraminyl-2,3-beta-D-galactoside alpha-2,8-N-acetylneuraminyltransferase, EC 2.4.99.8
   CMP-N-acetylneuraminate + alpha-N-Acetylneuraminyl-2,3-beta-D-galactosyl-R ⇌ CMP + H+ + alpha-N-Acetylneuraminyl-2,8-alpha-N-acetylneuraminyl-2,3-beta-D- galactosyl-R  (cytosol)
   Genes: 1256214_._3_._peg_._187

230. S-Methyl-3-phospho-1-thio-D-glycerate phosphohydrolase, EC 3.1.3.14
   H2O + S-Methyl-3-phospho-1-thio-D-glycerate ⇌ Phosphate + H+ + S-Methyl-1-thio-D-glycerate  (cytosol)
   Genes: 1256214_._3_._peg_._809

231. isohexadecanoyl-lipoteichoic acid synthesis (n=24), linked, glucose substituted, EC 2.4.1.52
   24 UDP-glucose + Isohexadecanoyllipoteichoic acid (n=24), linked, unsubstituted ⇌ 24 UDP + Isohexadecanoyllipoteichoic acid (n=24), linked, glucose substituted  (cytosol)
   Genes: 1256214_._3_._peg_._1207 or 1256214_._3_._peg_._2023 or 1256214_._3_._peg_._2285 or 1256214_._3_._peg_._2286

232. Lysolecithin 2,3-acylmutase, EC 5.4.1.1
   3-Lysolecithin ⇌ 2-Lysolecithin  (cytosol)
   Genes: 1256214_._3_._peg_._1245 or 1256214_._3_._peg_._2222

233. FACOAL150(ISO), EC 6.2.1.3
   ATP + CoA + fa3 → PPi + AMP + fa3coa  (cytosol)
   Genes: 1256214_._3_._peg_._2455

234. CoA,glutathione:NADP+ oxidoreductase (disulfide-forming), EC 1.8.1.10
   NADP + CoA + GSH ⇌ NADPH + CoA-glutathione  (cytosol)
   Genes: 1256214_._3_._peg_._43

235. Dihydrolipoamide:NAD+ oxidoreductase, EC 1.8.1.4
   NAD + Dihydrolipoamide ⇌ NADH + H+ + Lipoamide  (cytosol)
   Genes: 1256214_._3_._peg_._1587 or 1256214_._3_._peg_._2599

236. 2-oxoglutarate:[dihydrolipoyllysine-residue succinyltransferase]-lipoyllysine 2-oxidoreductase (decarboxylating, acceptor-succinylating), EC 1.2.4.2
   2-Oxoglutarate + H+ + Lipoamide ⇌ CO2 + S-Succinyldihydrolipoamide  (cytosol)
   Genes: 1256214_._3_._peg_._2785 or 1256214_._3_._peg_._2786

237. diacylglycerol kinase (n-C12:0), EC 2.7.1.107
   ATP + 1,2-Diacyl-sn-glycerol didodecanoyl ⇌ ADP + 1,2-didodecanoyl-sn-glycerol 3-phosphate  (cytosol)
   Genes: 1256214_._3_._peg_._1464

238. CDP-diacylglycerol synthetase (n-C12:0), EC 2.7.7.41
   CTP + 1,2-didodecanoyl-sn-glycerol 3-phosphate ⇌ PPi + H+ + CDP-1,2-didodecanoylglycerol  (cytosol)
   Genes: 1256214_._3_._peg_._269

239. 6-phospho-beta-D-glucosyl-(1->4)-D-glucose 6-phosphoglucohydrolase, EC 3.2.1.86
   H2O + cellobiose 6-phoshate → D-Glucose + D-glucose-6-phosphate  (cytosol)
   Genes: (1256214_._3_._peg_._2814 or 1256214_._3_._peg_._612 or 1256214_._3_._peg_._703) or (1256214_._3_._peg_._2814 or 1256214_._3_._peg_._612 or 1256214_._3_._peg_._703)

240. Undecaprenyl-diphospho-N-acetylmuramoyl-(N-acetylglucosamine)-, EC 6.3.1.2
   ATP + NH3 + Undecaprenyl-diphospho-N-acetylmuramoyl--N-acetylglucosamine-L-ala-D-glu-meso-2-6-diaminopimeloyl-D-ala-D-ala → ADP + Phosphate + H+ + Undecaprenyl-diphospho-N-acetylmuramoyl-(N-acetylglucosamine)-L-alanyl-D-glutaminyl-meso-2,6-diaminopimeloyl-D-alanyl-D-alanine  (cytosol)
   Genes: 1256214_._3_._peg_._1622

241. rxn03931, EC 3.7.1.-
   H2O + DKDI → H+ + DKH  (cytosol)
   Genes: 1256214_._3_._peg_._2179

242. ATP:5-dehydro-2-deoxy-D-gluconate 6-phosphotransferase
   ATP + DKH ⇌ ADP + H+ + DKHP  (cytosol)
   Genes: 1256214_._3_._peg_._2177 and 1256214_._3_._peg_._2178

243. adenylate kinase (Inorganic triphosphate)
   AMP + Triphosphate ⇌ ADP + PPi  (cytosol)
   Genes: 1256214_._3_._peg_._738

244. rxn04133
   H2O + 5-Hydroxyisourate → CO2 + H+ + Allantoin  (cytosol)

245. 8-methyl-nonanoyl-ACP:malonyl-[acyl-carrier-protein] C-acyltransferase (decarboxylating), EC 2.3.1.0
   Malonyl-acyl-carrierprotein- + 8-methyl-nonanoyl-ACP → CO2 + ACP + 10-methyl-3-oxo-undecanoyl-ACP  (cytosol)
   Genes: 1256214_._3_._peg_._1829 and 1256214_._3_._peg_._2353

246. hydrogen peroxide reductase (thioredoxin), EC 1.11.1.-
   H2O2 + trdrd → 2 H2O + trdox  (cytosol)
   Genes: Thioredoxin or Thioredoxin

247. Cystathionine L-homocysteine-lyase (deaminating), EC 4.4.1.8
   H2O + Cystathionine → NH3 + Pyruvate + Homocysteine  (cytosol)
   Genes: 1256214_._3_._peg_._2021

248. isotetradecanoyl-Diacylglycerol kinase, EC 2.7.1.107
   ATP + 1,2-Diisotetradecanoyl-sn-glycerol ⇌ ADP + 1,2-diisotetradecanoyl-sn-glycerol 3-phosphate  (cytosol)
   Genes: 1256214_._3_._peg_._1464

249. isotetradecanoyl-phosphatidate cytidylyltransferase, EC 2.7.7.41
   CTP + 1,2-diisotetradecanoyl-sn-glycerol 3-phosphate ⇌ PPi + H+ + CDP-1,2-diisotetradecanoylglycerol  (cytosol)
   Genes: 1256214_._3_._peg_._269

250. S-Alkyl-L-cysteine S-oxide alkyl-sulfenate-lyase, EC 4.4.1.4
   S-Alkyl-L-cysteine S-oxide ⇌ Dehydroalanine + Alkyl sulfenate  (cytosol)
   Genes: 1256214_._3_._peg_._2021

251. fatty-acid--CoA ligase (octadecenoate)
   ATP + CoA + octadecenoate → PPi + AMP + Octadecenoyl-CoA  (cytosol)
   Genes: 1256214_._3_._peg_._2455

252. diacylglycerol kinase (n-C14:0), EC 2.7.1.107
   ATP + 1,2-Diacyl-sn-glycerol ditetradecanoyl ⇌ ADP + 1,2-ditetradecanoyl-sn-glycerol 3-phosphate  (cytosol)
   Genes: 1256214_._3_._peg_._1464

253. CDP-diacylglycerol synthetase (n-C14:0), EC 2.7.7.41
   CTP + 1,2-ditetradecanoyl-sn-glycerol 3-phosphate ⇌ PPi + H+ + CDP-1,2-ditetradecanoylglycerol  (cytosol)
   Genes: 1256214_._3_._peg_._269

254. 2-dehydropantoate formaldehyde-lyase (3-methyl-2-oxobutanoate-forming), EC 2.1.2.11, 4.1.2.12
   2-Dehydropantoate ⇌ Formaldehyde + 3-Methyl-2-oxobutanoate  (cytosol)
   Genes: 1256214_._3_._peg_._2209 or 1256214_._3_._peg_._2210

255. formaldehyde:NAD+ oxidoreductase (mycothiol-formylating), EC 1.2.1.-, 1.2.1.66
   NAD + Formaldehyde + Mycothiol ⇌ NADH + H+ + S-Formylmycothiol  (cytosol)
   Genes: 1256214_._3_._peg_._2891

256. 10-methyl-undecanoyl-ACP:malonyl-[acyl-carrier-protein] C-acyltransferase (decarboxylating), EC 2.3.1.0
   Malonyl-acyl-carrierprotein- + 10-methyl-undecanoyl-ACP → CO2 + ACP + 12-methyl-3-oxo-tridecanoyl-ACP  (cytosol)
   Genes: 1256214_._3_._peg_._1829 and 1256214_._3_._peg_._2353

257. 4-(phosphonooxy)threonine:NAD oxidoreductase, EC 1.1.1.262
   NAD + 4-(Phosphonooxy)-threonine ⇌ NADH + CO2 + 3-Amino-2-oxopropyl phosphate  (cytosol)
   Genes: 1256214_._3_._peg_._2828

258. diacylglycerol kinase (n-C16:1), EC 2.7.1.107
   ATP + 1,2-Diacyl-sn-glycerol dihexadec-9-enoyl ⇌ ADP + 1,2-dihexadec-9-enoyl-sn-glycerol 3-phosphate  (cytosol)
   Genes: 1256214_._3_._peg_._1464

259. CDP-diacylglycerol synthetase (n-C16:1), EC 2.7.7.41
   CTP + 1,2-dihexadec-9-enoyl-sn-glycerol 3-phosphate ⇌ PPi + H+ + CDP-1,2-dihexadec-9-enoylglycerol  (cytosol)
   Genes: 1256214_._3_._peg_._269

260. anteisoheptadecanoyl-UDP-glucosyltransferase (monoglucosyl)
   UDP-glucose + 1,2-Dianteisoheptadecanoyl-sn-glycerol → UDP + Monoglucosyl-1,2 dianteisoheptadecanoylglycerol  (cytosol)

261. anteisoheptadecanoyl-UDP-glucosyltransferase (diglucosyl)
   UDP-glucose + Monoglucosyl-1,2 dianteisoheptadecanoylglycerol → UDP + Diglucosyl-1,2 dianteisoheptadecanoylglycerol  (cytosol)

262. anteisoheptadecanoyl-lipoteichoic acid synthesis (n=24), linked, unsubstituted, EC 2.7.8.12
   24 CDPglycerol + Diglucosyl-1,2 dianteisoheptadecanoylglycerol → 24 CMP + 24 H+ + Anteisoheptadecanoyllipoteichoic acid (n=24), linked, unsubstituted  (cytosol)

263. anteisoheptadecanoyl-lipoteichoic acid synthesis (n=24), linked, glucose substituted, EC 2.4.1.52
   24 UDP-glucose + Anteisoheptadecanoyllipoteichoic acid (n=24), linked, unsubstituted ⇌ 24 UDP + Anteisoheptadecanoyllipoteichoic acid (n=24), linked, glucose substituted  (cytosol)
   Genes: 1256214_._3_._peg_._1207 or 1256214_._3_._peg_._2023 or 1256214_._3_._peg_._2285 or 1256214_._3_._peg_._2286

264. anteisoheptadecanoyl-lipoteichoic acid synthesis (n=24), unlinked, D-alanine substituted
   24 ATP + 24 D-Alanine + Anteisoheptadecanoyllipoteichoic acid (n=24), linked, unsubstituted → 24 PPi + 24 AMP + 48 H+ + Anteisoheptadecanoyllipoteichoic acid (n=24), linked, D-alanine substituted  (cytosol)
   Genes: 1256214_._3_._peg_._1809

265. anteisoheptadecanoyl-lipoteichoic acid synthesis (n=24), linked, N-acetylglucosamine substituted, EC 2.7.8.-
   24 UDP-N-acetylglucosamine + Anteisoheptadecanoyllipoteichoic acid (n=24), linked, unsubstituted → 24 UDP + Anteisoheptadecanoyllipoteichoic acid (n=24), linked, N-acetyl-D-glucosamine  (cytosol)

266. 2-octaprenylphenol hydroxylase
   O2 + 2 2-Octaprenylphenol → 2 2-Octaprenyl-6-hydroxyphenol  (cytosol)

267. CDP-glycerol:poly(glycerophosphate) glycerophosphotransferase, EC 2.7.8.12
   45 CDPglycerol + N-Acetyl-beta-D-mannosaminyl-1,4-N-acetyl-D- glucosaminyldiphosphoundecaprenol → 45 CMP + 45 H+ + Prenol-45n teichoic acid  (cytosol)

268. Poly(glycerol-phosphate) alpha-glucosyltransferase, EC 2.4.1.52
   45 UDP-glucose + Prenol-45n teichoic acid ⇌ 45 UDP + Prenol-45n teichoic acid-glucose substituted  (cytosol)
   Genes: 1256214_._3_._peg_._1207 or 1256214_._3_._peg_._2023 or 1256214_._3_._peg_._2285 or 1256214_._3_._peg_._2286

269. D-alanine-poly(phosphoribitol) ligase, EC 6.1.1.13
   45 ATP + 45 D-Alanine + Prenol-45n teichoic acid → 45 PPi + 45 AMP + 90 H+ + Prenol-45n teichoic acid-alanine substituted  (cytosol)
   Genes: 1256214_._3_._peg_._1809 and 1256214_._3_._peg_._1811 and 1256214_._3_._peg_._1812

270. Adenosine 3',5'-bisphosphate 3'-phosphohydrolase, EC 3.1.3.7
   H2O + Adenosine 3-5-bisphosphate → Phosphate + AMP  (cytosol)

271. 2-octaprenyl-6-methoxyphenol hydroxylase
   O2 + 2-Octaprenyl-6-methoxyphenol → H2O + 2-Octaprenyl-6-methoxy-1,4-benzoquinone  (cytosol)

272. stearoyl-UDP-glucosyltransferase (monoglucosyl)
   UDP-glucose + 1,2-Diacyl-sn-glycerol dioctadecanoyl → UDP + Monoglucosyl-1,2 distearoylglycerol  (cytosol)

273. stearoyl-UDP-glucosyltransferase (diglucosyl)
   UDP-glucose + Monoglucosyl-1,2 distearoylglycerol → UDP + Diglucosyl-1,2 distearoylglycerol  (cytosol)

274. stearoyl-lipoteichoic acid synthesis (n=24), linked, unsubstituted, EC 2.7.8.12
   24 CDPglycerol + Diglucosyl-1,2 distearoylglycerol → 24 CMP + 24 H+ + Stearoyllipoteichoic acid (n=24), linked, unsubstituted  (cytosol)

275. stearoyl-lipoteichoic acid synthesis (n=24), linked, glucose substituted, EC 2.4.1.52
   24 UDP-glucose + Stearoyllipoteichoic acid (n=24), linked, unsubstituted ⇌ 24 UDP + Stearoyllipoteichoic acid (n=24), linked, glucose substituted  (cytosol)
   Genes: 1256214_._3_._peg_._1207 or 1256214_._3_._peg_._2023 or 1256214_._3_._peg_._2285 or 1256214_._3_._peg_._2286

276. stearoyl-lipoteichoic acid synthesis (n=24), unlinked, D-alanine substituted
   24 ATP + 24 D-Alanine + Stearoyllipoteichoic acid (n=24), linked, unsubstituted → 24 PPi + 24 AMP + 48 H+ + Stearoyllipoteichoic acid (n=24), linked, D-alanine substituted  (cytosol)
   Genes: 1256214_._3_._peg_._1809

277. stearoyl-lipoteichoic acid synthesis (n=24), linked, N-acetylglucosamine substituted, EC 2.7.8.-
   24 UDP-N-acetylglucosamine + Stearoyllipoteichoic acid (n=24), linked, unsubstituted → 24 UDP + Stearoyllipoteichoic acid (n=24), linked, N-acetyl-D-glucosamine  (cytosol)

278. TECA4S
   H2O + 30 UDP-glucose + 30 UDP-N-acetyl-D-galactosamine → 30 UDP + 30 H+ + 30 UMP + tcam  (cytosol)

279. isoheptadecanoyl-UDP-glucosyltransferase (monoglucosyl)
   UDP-glucose + 1,2-Diisoheptadecanoyl-sn-glycerol → UDP + Monoglucosyl-1,2 diisoheptadecanoylglycerol  (cytosol)

280. isoheptadecanoyl-UDP-glucosyltransferase (diglucosyl)
   UDP-glucose + Monoglucosyl-1,2 diisoheptadecanoylglycerol → UDP + Diglucosyl-1,2 diisoheptadecanoylglycerol  (cytosol)

281. isoheptadecanoyl-lipoteichoic acid synthesis (n=24), linked, unsubstituted, EC 2.7.8.12
   24 CDPglycerol + Diglucosyl-1,2 diisoheptadecanoylglycerol → 24 CMP + 24 H+ + Isoheptadecanoyllipoteichoic acid (n=24), linked, unsubstituted  (cytosol)

282. isoheptadecanoyl-lipoteichoic acid synthesis (n=24), linked, glucose substituted, EC 2.4.1.52
   24 UDP-glucose + Isoheptadecanoyllipoteichoic acid (n=24), linked, unsubstituted ⇌ 24 UDP + Isoheptadecanoyllipoteichoic acid (n=24), linked, glucose substituted  (cytosol)
   Genes: 1256214_._3_._peg_._1207 or 1256214_._3_._peg_._2023 or 1256214_._3_._peg_._2285 or 1256214_._3_._peg_._2286

283. isoheptadecanoyl-lipoteichoic acid synthesis (n=24), unlinked, D-alanine substituted
   24 ATP + 24 D-Alanine + Isoheptadecanoyllipoteichoic acid (n=24), linked, unsubstituted → 24 PPi + 24 AMP + 48 H+ + Isoheptadecanoyllipoteichoic acid (n=24), linked, D-alanine substituted  (cytosol)
   Genes: 1256214_._3_._peg_._1809

284. isoheptadecanoyl-lipoteichoic acid synthesis (n=24), linked, N-acetylglucosamine substituted, EC 2.7.8.-
   24 UDP-N-acetylglucosamine + Isoheptadecanoyllipoteichoic acid (n=24), linked, unsubstituted → 24 UDP + Isoheptadecanoyllipoteichoic acid (n=24), linked, N-acetyl-D-glucosamine  (cytosol)

285. Lysophospholipase L2 (2-acylglycerophosphoglycerol, n-C18:0), EC 3.1.1.5
   H+ + ocdca + Glycerophosphoglycerol → H2O + 2-Acyl-sn-glycero-3-phosphoglycerol octadecanoyl  (cytosol)

286. Phospholipase A1 (phosphatidylglycerol, n-C18:0) (periplasm), EC 3.1.1.32
   H+ + ocdca + 2-Acyl-sn-glycero-3-phosphoglycerol octadecanoyl → H2O + Phosphatidylglycerol dioctadecanoyl  (cytosol)

287. stearoyl-cardiolipin synthase
   2 Phosphatidylglycerol dioctadecanoyl → Glycerol + Stearoylcardiolipin (B. subtilis)  (cytosol)

288. b-ketoacyl synthetase (palmitate, n-C16:0)
   6 H2O + 14 NADP + 8 CoA + 7 CO2 + Palmitate → 14 NADPH + Acetyl-CoA + 20 H+ + 7 Malonyl-CoA  (cytosol)

289. Acetyl-CoA:carbon-dioxide ligase (ADP-forming), EC 6.4.1.2
   Acetyl-CoA + Carboxybiotin-carboxyl-carrier protein → Malonyl-CoA + Holo-[carboxylase]  (cytosol)
   Genes: 1256214_._3_._peg_._652 and 1256214_._3_._peg_._933

290. biotin-carboxyl-carrier-protein:carbon-dioxide ligase (ADP-forming), EC 6.3.4.14
   ATP + H2CO3 + Holo-[carboxylase] ⇌ ADP + Phosphate + H+ + Carboxybiotin-carboxyl-carrier protein  (cytosol)
   Genes: (1256214_._3_._peg_._1008 or 1256214_._3_._peg_._1009) and 1256214_._3_._peg_._1828

291. Acetyl-CoA:maltose O-acetyltransferase, EC 2.3.1.79
   Acetyl-CoA + Maltose → CoA + Acetyl-maltose  (cytosol)
   Genes: 1256214_._3_._peg_._2086

292. Methyltransferase, EC 2.1.1.-
   S-Adenosyl-L-methionine + Tetrahydropteroyltri-L-glutamate → S-Adenosyl-homocysteine + H+ + 5-Methyltetrahydropteroyltri-L-glutamate  (cytosol)
   Genes: 1256214_._3_._peg_._1119

293. S-adenosylmethione:2-demthylmenaquinone methyltransferase (menaquinone 7)
   S-Adenosyl-homocysteine + H+ + Menaquinone 7 → S-Adenosyl-L-methionine + 2dmmq7  (cytosol)

294. 1,4-dihydroxy-2-naphthoate octaprenyltransferase
   NADH + CO2 + PPi + H+ + 2dmmq7 → NAD + 1-4-Dihydroxy-2-naphthoate + all-trans-Heptaprenyl diphosphate  (cytosol)

295. glycogen synthase (ADPGlc), EC 2.4.1.21
   ADPglucose + glycogen(n-1) ⇌ ADP + Glycogen  (cytosol)
   Genes: 1256214_._3_._peg_._1338

296. 1,4-alpha-glucan-branching enzyme
   Phosphate + Glycogen ⇌ Glucose-1-phosphate + glycogen(n-1)  (cytosol)
   Genes: 1256214_._3_._peg_._1239 or 1256214_._3_._peg_._1240